One subsystem of Eubacterium eligens ATCC 27750 (cgj-tang/MAMBO_MCMC_run), a genome-scale metabolic model of Lachnospira eligens ATCC 27750: 9 reactions and 112 genes.
The model file names no subsystems; reactions are grouped by the subsystem or pathway that their identifiers have in BiGG, VMH, KEGG or MetaCyc, so a group may be only a fragment of its pathway.

1. DM atp(c)
   ATP + H2O => ADP + H+ + phosphate  (cytosol)
   Genes: g.1895.peg.195

2. DNA replication
   => DNA replication  (cytosol)
   Genes: g.1895.peg.608 and (g.1895.peg.1786 or g.1895.peg.977 or g.1895.peg.1541 or g.1895.peg.301) and (g.1895.peg.2336 or g.1895.peg.135 or g.1895.peg.28) and Unknown and (g.1895.peg.628 or g.1895.peg.2442) and (g.1895.peg.671 or g.1895.peg.700) and g.1895.peg.1141 and g.1895.peg.2245 and g.1895.peg.261 and Unknown and g.1895.peg.231 and Unknown and (g.1895.peg.1255 or g.1895.peg.2564) and g.1895.peg.1639 and Unknown and g.1895.peg.739 and g.1895.peg.2180 and g.1895.peg.2043 and g.1895.peg.365 and g.1895.peg.2079 and g.1895.peg.894 and Unknown and Unknown

3. Protein biosynthesis
   => Protein biosynthesis  (cytosol)
   Genes: g.1895.peg.956 and g.1895.peg.1600 and g.1895.peg.569 and g.1895.peg.2386 and g.1895.peg.2146 and g.1895.peg.1708 and g.1895.peg.2330 and g.1895.peg.2000 and g.1895.peg.1139 and g.1895.peg.2127 and Unknown and (g.1895.peg.1623 or g.1895.peg.1740) and g.1895.peg.2405 and g.1895.peg.1686 and g.1895.peg.1814 and g.1895.peg.2355 and g.1895.peg.1850 and g.1895.peg.398 and g.1895.peg.1586 and g.1895.peg.2580 and g.1895.peg.1039 and g.1895.peg.2471 and g.1895.peg.1724 and g.1895.peg.1871 and g.1895.peg.704 and g.1895.peg.1779 and g.1895.peg.1110 and g.1895.peg.1147 and g.1895.peg.1375 and g.1895.peg.561 and g.1895.peg.1194 and g.1895.peg.1608 and g.1895.peg.1094 and g.1895.peg.387 and g.1895.peg.35 and g.1895.peg.1409 and g.1895.peg.2130 and g.1895.peg.1757 and Unknown and g.1895.peg.1770 and g.1895.peg.1458 and g.1895.peg.1157 and g.1895.peg.1798 and g.1895.peg.1992 and g.1895.peg.1880 and g.1895.peg.1928 and g.1895.peg.424 and g.1895.peg.1205 and g.1895.peg.1010 and g.1895.peg.1753 and g.1895.peg.1180 and g.1895.peg.1160 and Unknown and g.1895.peg.1575 and g.1895.peg.1908 and g.1895.peg.2530 and g.1895.peg.2523 and g.1895.peg.2631 and g.1895.peg.2073 and g.1895.peg.1455 and g.1895.peg.1250 and g.1895.peg.1930 and g.1895.peg.705 and g.1895.peg.1144 and g.1895.peg.302 and g.1895.peg.2327 and g.1895.peg.1008 and g.1895.peg.516 and g.1895.peg.1715 and g.1895.peg.1579 and g.1895.peg.1732 and g.1895.peg.1675 and g.1895.peg.1260 and g.1895.peg.1682 and g.1895.peg.1345 and g.1895.peg.996 and Unknown

4. RNA transcription
   => RNA transcription  (cytosol)
   Genes: g.1895.peg.2366 and g.1895.peg.1212 and Unknown and g.1895.peg.665 and Unknown and (g.1895.peg.2002 or g.1895.peg.849 or g.1895.peg.188) and g.1895.peg.1025 and g.1895.peg.1290 and g.1895.peg.2536 and g.1895.peg.2609 and Unknown and Unknown and g.1895.peg.1303

Boundary reactions, cytosol, leaves the system: 5-Methylthio-D-ribose; L-homocysteine.

Boundary reactions, cytosol, both ways: 4,5-dihydroxy-2,3-pentanedione; Peptidoglycan polymer (n-1 subunits).

Boundary reactions, extracellular, leaves the system: Lead.

Subsystem: Exchange/demand reaction